One subsystem of 1285.5 (emmamglass/ProbioticsAndWomensHealth), a genome-scale metabolic model of Staphylococcus intermedius: 6 reactions and 1 gene.
The model file names no subsystems; reactions are grouped by the subsystem or pathway that their identifiers have in BiGG, VMH, KEGG or MetaCyc, so a group may be only a fragment of its pathway.
Gene identifiers with a prefix, such as sdt:SPSE_0770, appear to be sequence matches in KEGG and can belong to other species.

1. 2-(2'-methylthio)ethylmalate hydroxymutase, EC 5.4.4.-
   2-(2'-Methylthio)ethylmalate <-> 3-(2'-Methylthio)ethylmalate  (cytosol)
   Genes: sdt:SPSE_0770

2. 2-(3'-methylthio)heptylmalate hydroxymutase, EC 5.4.4.-
   2-(7'-Methylthio)heptylmalate <-> 3-(7'-Methylthio)heptylmalate  (cytosol)
   Genes: sdt:SPSE_0770

3. 2-(3'-methylthio)butylmalate hydroxymutase, EC 5.4.4.-
   2-(4'-Methylthio)butylmalate <-> 3-(4'-Methylthio)butylmalate  (cytosol)
   Genes: sdt:SPSE_0770

4. 2-(3'-methylthio)pentylmalate hydroxymutase, EC 5.4.4.-
   2-(5'-Methylthio)pentylmalate <-> 3-(5'-Methylthio)pentylmalate  (cytosol)
   Genes: sdt:SPSE_0770

5. 2-(3'-methylthio)hexylmalate hydroxymutase, EC 5.4.4.-
   2-(6'-Methylthio)hexylmalate <-> 3-(6'-Methylthio)hexylmalate  (cytosol)
   Genes: sdt:SPSE_0770

6. 2-(3'-methylthio)propylmalate hydroxymutase, EC 5.4.4.-
   2-(3'-Methylthio)propylmalate <-> 3-(3'-Methylthio)propylmalate  (cytosol)
   Genes: sdt:SPSE_0770

Subsystem: Glucosinolate biosynthesis